Biosynthesis of various nucleotide sugars in Arabidopsis thaliana
Subsystem of Model Exported from COBRA Toolbox (emilpaulitz/PCM), a genome-scale metabolic model of Arabidopsis thaliana. It holds 3 reactions and 4 genes.

reaction | equation | compartment | EC | gene rule | PMID
GTP:alpha-D-mannose-1-phosphate guanylyltransferase | Guanosine triphosphate + H+, proton + D-Mannose 1-phosphate -> Diphosphate, Pyrophosphate + GDP-mannose | chloroplast | 2.7.7.13 | - | -
GDP-alpha-D-mannose 4,6-hydro-lyase (GDP-4-dehydro-alpha-D-rhamnose-forming); | GDP-mannose -> H2O, water + GDP-4-dehydro-6-deoxy-D-mannose | chloroplast | 4.2.1.47 | Potri.005G116200 or Potri.007G013900 or GMD1 | -
GDP-L-fucose:NADP+ 4-oxidoreductase (3,5-epimerizing) | NADPH + H+, proton + GDP-4-dehydro-6-deoxy-D-mannose -> NADP+ + GDP-L-fucose | chloroplast | 1.1.1.271 | A0A7G2DUG9 | -